MDA_MB_231_ATCC_Zielinski_2017_core (PhysiCelldFBA/dfba_sbml_models): Transport, Endoplasmic Reticular
Organism: Homo sapiens
11 reactions.
The model file names no subsystems; reactions are grouped by the subsystem or pathway that their identifiers have in BiGG, VMH, KEGG or MetaCyc, so a group may be only a fragment of its pathway.

- CO2 [cytosol] <-> CO2 [endoplasmic reticulum]. CO2 endoplasmic reticular transport via diffusion, no gene assigned.
- CoA [cytosol] <-> CoA [endoplasmic reticulum]. COA transporter, endoplasmic reticulum, no gene assigned.
- FADH2 [cytosol] -> FADH2 [endoplasmic reticulum]. FADH2 transporter, endoplasmic reticulum, no gene assigned.
- FAD [endoplasmic reticulum] -> FAD [cytosol]. FAD transporter, endoplasmic reticulum, no gene assigned.
- Formate [cytosol] <-> Formate [endoplasmic reticulum]. FOR transporter, endoplasmic reticulum, no gene assigned.
- H2O [cytosol] <-> H2O [endoplasmic reticulum]. H2O endoplasmic reticulum transport, no gene assigned.
- H+ [cytosol] <-> H+ [endoplasmic reticulum]. H transporter, endoplasmic reticulum, no gene assigned.
- NADPH [cytosol] -> NADPH [endoplasmic reticulum]. NADPH transporter, endoplasmic reticulum, no gene assigned.
- NADP+ [endoplasmic reticulum] -> NADP+ [cytosol]. NADP transporter, endoplasmic reticulum, no gene assigned.
- O2 [cytosol] <-> O2 [endoplasmic reticulum]. O2  transport, endoplasmic reticulum, no gene assigned.
- Diphosphate [cytosol] <-> Diphosphate [endoplasmic reticulum]. Diphosphate transporter, endoplasmic reticulum, no gene assigned.